A KEGG organism pathway
Organism: Aeromonas hydrophila AL06-06 (Prokaryotes > Bacteria > other Gammaproteobacteria > Aeromonas)
Projected from a reference pathway through KEGG orthologs, so not all of it need apply to this organism.
Only part of this genome's gene assignments is listed here.

[Genes]
RY45_17400: diacylglycerol kinase [K00287; EC 1.5.1.3]
RY45_02455: methionine synthase [K00548; EC 2.1.1.13]
RY45_03830: thymidylate synthase [K00560; EC 2.1.1.45]
glyA (RY45_17200): serine hydroxymethyltransferase [K00600; EC 2.1.2.1]
RY45_14345: 5-formyltetrahydrofolate cyclo-ligase [K01934; EC 6.3.3.2]

The pathway described above: Folate transport and metabolism - Aeromonas hydrophila AL06-06
KEGG pathway ahh04981
Class: Organismal Systems > Digestive system
